Aminobenzoate degradation in Clostridioides difficile
Subsystem of 1496.6008 (emmamglass/ProbioticsAndWomensHealth), a genome-scale metabolic model of Clostridioides difficile. It holds 4 reactions and 8 genes.
The model file names no subsystems; reactions are grouped by the subsystem or pathway that their identifiers have in BiGG, VMH, KEGG or MetaCyc, so a group may be only a fragment of its pathway.
Gene identifiers with a prefix, such as lrs:PX52LOC_04805, appear to be sequence matches in KEGG and can belong to other species.

1. Nitrile aminohydrolase (rxn03870_c), EC 3.5.5.1
   Cyanobenzene + 2 H2O ⇌ Benzoate + NH3  (cytosol)
   Genes: lrs:PX52LOC_04805 or cdf:CD630_28420

2. 3-hydroxy-5-oxohexanoyl-CoA:acetate CoA-transferase (rxn07623_c), EC 2.8.3.-, 2.8.3.8
   3-Hydroxy-5-oxohexanoate + Acetyl-CoA ⇌ 3-Hydroxy-5-oxohexanoyl-CoA + Acetate  (cytosol)
   Genes: cdc:CD196_2518 or cdf:CD630_26780

3. Acylamide aminohydrolase (rxn03869_c), EC 3.5.1.4
   Benzamide + H2O → NH3 + Benzoate  (cytosol)
   Genes: vei:Veis_0353 or lagg:B0E33_10030 or fbt:D770_25305

4. 4-Hydroxybenzoate Carboxy-Lyase (Phenol-Forming) (rxn00921_c), EC 4.1.1.61
   4-Hydroxybenzoate + H+ → Phenol + CO2  (cytosol)
   Genes: din:Selin_2041